Transport [erm, n] in Saccharomyces cerevisiae S288C
Subsystem of Model Exported from COBRA Toolbox (hongzhonglu/yeast_GEM_multi_omics_analysis), a genome-scale metabolic model of Saccharomyces cerevisiae S288C. It holds 8 reactions.

1. 1-phosphatidyl-1D-myo-inositol (1-16:0, 2-16:1) transport, ER membrane-nucleus
   1-phosphatidyl-1D-myo-inositol (1-16:0, 2-16:1) (s_3118) ⇌ 1-phosphatidyl-1D-myo-inositol (1-16:0, 2-16:1) (s_3376)  (cytoplasm)

2. 1-phosphatidyl-1D-myo-inositol (1-16:1, 2-16:1) transport, ER membrane-nucleus
   1-phosphatidyl-1D-myo-inositol (1-16:1, 2-16:1) (s_3119) ⇌ 1-phosphatidyl-1D-myo-inositol (1-16:1, 2-16:1) (s_3378)  (cytoplasm)

3. 1-phosphatidyl-1D-myo-inositol (1-18:0, 2-16:1) transport, ER membrane-nucleus
   1-phosphatidyl-1D-myo-inositol (1-18:0, 2-16:1) (s_3120) ⇌ 1-phosphatidyl-1D-myo-inositol (1-18:0, 2-16:1) (s_3380)  (cytoplasm)

4. 1-phosphatidyl-1D-myo-inositol (1-18:1, 2-16:1) transport, ER membrane-nucleus
   1-phosphatidyl-1D-myo-inositol (1-18:1, 2-16:1) (s_3121) ⇌ 1-phosphatidyl-1D-myo-inositol (1-18:1, 2-16:1) (s_3382)  (cytoplasm)

5. 1-phosphatidyl-1D-myo-inositol (1-16:0, 2-18:1) transport, ER membrane-nucleus
   1-phosphatidyl-1D-myo-inositol (1-16:0, 2-18:1) (s_3122) ⇌ 1-phosphatidyl-1D-myo-inositol (1-16:0, 2-18:1) (s_3384)  (cytoplasm)

6. 1-phosphatidyl-1D-myo-inositol (1-16:1, 2-18:1) transport, ER membrane-nucleus
   1-phosphatidyl-1D-myo-inositol (1-16:1, 2-18:1) (s_3123) ⇌ 1-phosphatidyl-1D-myo-inositol (1-16:1, 2-18:1) (s_3386)  (cytoplasm)

7. 1-phosphatidyl-1D-myo-inositol (1-18:0, 2-18:1) transport, ER membrane-nucleus
   1-phosphatidyl-1D-myo-inositol (1-18:0, 2-18:1) (s_3124) ⇌ 1-phosphatidyl-1D-myo-inositol (1-18:0, 2-18:1) (s_3388)  (cytoplasm)

8. 1-phosphatidyl-1D-myo-inositol (1-18:1, 2-18:1) transport, ER membrane-nucleus
   1-phosphatidyl-1D-myo-inositol (1-18:1, 2-18:1) (s_3125) ⇌ 1-phosphatidyl-1D-myo-inositol (1-18:1, 2-18:1) (s_3390)  (cytoplasm)